Oxidative phosphorylation - Psychrobacillus sp. INOP01
KEGG pathway psyb00190
Organism: Psychrobacillus sp. INOP01 (Prokaryotes > Bacteria > Bacilli > Psychrobacillus)
The steps and any description are KEGG's general ones. This genome's genes are matched to them by orthology.
Class: Metabolism > Energy metabolism

Reactions:
  Succinate + Quinone => Fumarate + Hydroquinone. Quinone + Succinate <=> Hydroquinone + Fumarate (R02164, EC 1.3.5.1). Catalysed by succinate dehydrogenase flavoprotein subunit: sdhA (KD050_03010); succinate dehydrogenase iron-sulfur subunit: sdhB (KD050_03005); succinate dehydrogenase cytochrome b subunit: KD050_03015.

Other genes on the map:
  KD050_06795: cytochrome ubiquinol oxidase subunit I [K00425; EC 7.1.1.7]
  KD050_06790: cytochrome d ubiquinol oxidase subunit II [K00426; EC 7.1.1.7]
  KD050_20020: RNA degradosome polyphosphate kinase [K00937; EC 2.7.4.1]
  atpB (KD050_14505): F-type H+-transporting ATPase subunit a [K02108]
  atpF (KD050_14515): F-type H+-transporting ATPase subunit b [K02109]
  atpE (KD050_14510): F-type H+-transporting ATPase subunit c [K02110]
  atpA (KD050_14525): F0F1 ATP synthase subunit alpha [K02111; EC 7.1.2.2, 7.2.2.1]
  KD050_09250: hypothetical protein [K02112; EC 7.1.2.2, 7.2.2.1]
  atpD (KD050_14535): F0F1 ATP synthase subunit beta [K02112; EC 7.1.2.2, 7.2.2.1]
  KD050_14540: F0F1 ATP synthase subunit epsilon [K02114]
  KD050_16965: heme o synthase [K02257; EC 2.5.1.141]
  KD050_16960: heme A synthase [K02259; EC 1.17.99.9]
  KD050_06535: cbb3-type cytochrome c oxidase subunit I [K02274; EC 7.1.1.9]
  KD050_16975: cytochrome ubiquinol oxidase subunit I [K02274; EC 7.1.1.9]
  KD050_19655: b(o/a)3-type cytochrome-c oxidase subunit 1 [K02274; EC 7.1.1.9]
  KD050_06540: cytochrome c oxidase subunit II [K02275; EC 7.1.1.9]
  coxB (KD050_16970): cytochrome c oxidase subunit II [K02275; EC 7.1.1.9]
  KD050_19660: cytochrome B5 [K02275; EC 7.1.1.9]
  KD050_16980: cytochrome (ubi)quinol oxidase subunit III [K02276; EC 7.1.1.9]
  ctaF (KD050_16985): cytochrome c oxidase subunit IVB [K02277; EC 7.1.1.9]
  qoxA (KD050_13295): cytochrome aa3 quinol oxidase subunit II [K02826; EC 7.1.1.5]
  qoxB (KD050_13290): cytochrome aa3 quinol oxidase subunit I [K02827; EC 7.1.1.5]
  qoxC (KD050_13285): cytochrome aa3 quinol oxidase subunit III [K02828; EC 7.1.1.5]
  qoxD (KD050_13280): cytochrome aa3 quinol oxidase subunit IV [K02829; EC 7.1.1.5]
  KD050_04355: NAD(P)/FAD-dependent oxidoreductase [K03885; EC 1.6.5.9]
  KD050_04380: NAD(P)/FAD-dependent oxidoreductase [K03885; EC 1.6.5.9]
  KD050_19460: ubiquinol-cytochrome c reductase iron-sulfur subunit [K03886; EC 7.1.1.8]
  KD050_19465: cytochrome b6 [K03887; EC 7.1.1.8]
  KD050_19470: c-type cytochrome [K03888; EC 7.1.1.8]
  ppaX (KD050_05215): pyrophosphatase PpaX [K06019; EC 3.6.1.1]
  KD050_08505: manganese-dependent inorganic pyrophosphatase [K15986; EC 3.6.1.1]

Modules complete in this genome:
  Cytochrome bc1 complex respiratory unit (M00151)
  Cytochrome c oxidase, prokaryotes (M00155)
  Cytochrome aa3-600 menaquinol oxidase (M00416)
  F-type ATPase, prokaryotes and chloroplasts (M00157)
